EMBL GEMs Mycobacterium tuberculosis H37Rv: Fatty Acid Degradation
Organism: Mycobacterium tuberculosis H37Rv
3 reactions and 9 genes.
The model file names no subsystems; reactions are grouped by the subsystem or pathway that their identifiers have in BiGG, VMH, KEGG or MetaCyc, so a group may be only a fragment of its pathway.

1. Acyl-CoA dehydrogenase (butanoyl-CoA), EC 1.3.99.2
   Crotonoyl-CoA + H+ + NADH → Butanoyl-CoA + NAD+  (cytosol)
   Genes: fadE19 or fadE20 or Rv3094c or fadE25 or hsaA

2. Acyl-CoA dehydrogenase (hexanoyl-CoA), EC 1.3.1.44
   H+ + Trans-Hex-2-enoyl-CoA + NADH → Hexanoyl-CoA (n-C6:0CoA) + NAD+  (cytosol)
   Genes: fadE20 or fadE25 or hsaA

3. Fatty acid  CoA ligase  tetradecanoate
   ATP + CoA + Tetradecanoate (n-C14:0) → AMP + Diphosphate + Tetradecanoyl-CoA (n-C14:0CoA)  (cytosol)
   Genes: fadD24 or fadD35 or fadD13 or fadD23

Genes: fadE19, fadE20, Rv3094c, fadE25, hsaA, fadD24, fadD35, fadD13, fadD23